Cardiolipin Biosynthesis CL(i-12:0/a-25:0/i-18:0/a-13:0) (SMP0050954, PW051862)

Organism: Homo sapiens
Category: Disease

Description
Cardiolipin (CL) is an important component of the inner mitochondrial membrane where it constitutes about 20% of the total lipid composition. It is essential for the optimal function of numerous enzymes that are involved in mitochondrial energy metabolism. (Wikipedia) Cardiolipin biosynthesis occurs mainly in the mitochondria, but there also exists an alternative synthesis route for CDP-diacylglycerol that takes place in the endoplasmic reticulum. This second route may supplement this pathway. All membrane-localized enzymes are coloured dark green in the image. First, dihydroxyacetone phosphate (or glycerone phosphate) from glycolysis is used by the cytosolic enzyme glycerol-3-phosphate dehydrogenase [NAD(+)] to synthesize sn-glycerol 3-phosphate. Second, the mitochondrial outer membrane enzyme glycerol-3-phosphate acyltransferase esterifies an acyl-group to the sn-1 position of sn-glycerol 3-phosphate to form 1-acyl-sn-glycerol 3-phosphate (lysophosphatidic acid or LPA). Third, the enzyme 1-acyl-sn-glycerol-3-phosphate acyltransferase converts LPA into phosphatidic acid (PA or 1,2-diacyl-sn-glycerol 3-phosphate) by esterifying an acyl-group to the sn-2 position of the glycerol backbone. PA is then transferred to the inner mitochondrial membrane to continue cardiolipin synthesis. Fourth, magnesium-dependent phosphatidate cytidylyltransferase catalyzes the conversion of PA into CDP-diacylglycerol. Fifth, CDP-diacylglycerol--glycerol-3-phosphate 3-phosphatidyltransferase synthesizes phosphatidylglycerophosphate (PGP). Sixth, phosphatidylglycerophosphatase and protein-tyrosine phosphatase dephosphorylates PGP to form phosphatidylglycerol (PG). Last, cardiolipin synthase catalyzes the synthesis of cardiolipin by transferring a phosphatidyl group from a second CDP-diacylglycerol to PG. It requires a divalent metal cation cofactor. Newly synthesized cardiolipins undergo remodeling, a process carried out by the enzyme tafazzin. A mutated tafazzin gene disrupts this post-synthetic remodeling and causes Barth syndrome (BTHS), an X-linked human disease (PMID: 16973164). BTHS patients seem to lack acyl specificity and consequently, many potential cardiolipin species can exist (PMID: 16226238).

Steps
1. NADH + Dihydroxyacetone phosphate + Hydrogen Ion => NAD + Glycerol 3-phosphate; enzyme: Glycerol-3-phosphate dehydrogenase [NAD(+)], cytoplasmic (GPD1)
2. Isododecanoyl-CoA + Glycerol 3-phosphate => Coenzyme A + LPA(i-12:0/0:0); enzyme: Glycerol-3-phosphate acyltransferase 1, mitochondrial (GPAM)
3. LPA(i-12:0/0:0) + Anteisopentacosanoyl-CoA => Coenzyme A + PA(i-12:0/a-25:0); enzyme: 1-acyl-sn-glycerol-3-phosphate acyltransferase epsilon (AGPAT5)
4. PA(i-12:0/a-25:0) + Cytidine triphosphate => CDP-DG(i-12:0/a-25:0) + Pyrophosphate; enzyme: Phosphatidate cytidylyltransferase 2 (CDS2); EC 2.7.7.41
5. CDP-DG(i-12:0/a-25:0) + Glycerol 3-phosphate => Cytidine monophosphate + PGP(i-12:0/a-25:0); enzyme: CDP-diacylglycerol--glycerol-3-phosphate 3-phosphatidyltransferase, mitochondrial (PGS1); EC 2.7.8.5
6. Water + PGP(i-12:0/a-25:0) => PG(i-12:0/a-25:0) + Phosphate; enzyme: Phosphatidylglycerophosphatase and protein-tyrosine phosphatase 1 (PTPMT1)
7. PG(i-12:0/a-25:0) + CDP-DG(i-18:0/a-13:0) => Cytidine monophosphate + CL(i-12:0/a-25:0/i-18:0/a-13:0); enzyme: Cardiolipin synthase (CRLS1)

Linked pathways
Glycolysis via Dihydroxyacetone phosphate

Proteins
Phosphatidate cytidylyltransferase 2 (CDS2, O95674); Cardiolipin synthase (CRLS1, Q9UJA2); CDP-diacylglycerol--glycerol-3-phosphate 3-phosphatidyltransferase, mitochondrial (PGS1, Q32NB8); Glycerol-3-phosphate acyltransferase 1, mitochondrial (GPAM, Q9HCL2); Glycerol-3-phosphate dehydrogenase [NAD(+)], cytoplasmic (GPD1, P21695); Phosphatidylglycerophosphatase and protein-tyrosine phosphatase 1 (PTPMT1, Q8WUK0); 1-acyl-sn-glycerol-3-phosphate acyltransferase epsilon (AGPAT5, Q9NUQ2)

Metabolites
Anteisopentacosanoyl-CoA; CDP-DG(i-12:0/a-25:0); CDP-DG(i-18:0/a-13:0); CL(i-12:0/a-25:0/i-18:0/a-13:0); Coenzyme A; Cytidine monophosphate; Cytidine triphosphate; Dihydroxyacetone phosphate; Glycerol 3-phosphate; Hydrogen Ion; Isododecanoyl-CoA; LPA(i-12:0/0:0); NAD; NADH; PA(i-12:0/a-25:0); PG(i-12:0/a-25:0); PGP(i-12:0/a-25:0); Phosphate; Pyrophosphate; Water

References
PMID 16678169, PMID 21173190, PMID 22409430, PMID 18238778, PMID 16460752, PMID 24549054, PMID 7772607, PMID 14702039, PMID 17974005